Generated by homology with MetaCyc database (JunGeng/Microbiota-D3): nicotine biosynthesis
Organism: an organism or community that the file does not name
3 reactions and 3 genes.

1. L-aspartate oxidase (L-ASPARTATE-OXID-RXN), EC 1.4.3.16
   L-aspartate + oxygen → hydrogen peroxide + 2-iminosuccinate + H+  (system)
   Genes: WP_005352642.1
   Rhea 25877; KEGG R00481, R00357

2. quinolinate synthase (QUINOLINATE-SYNTHA-RXN), EC 2.5.1.72
   glycerone phosphate + 2-iminosuccinate → phosphate + quinolinate + 2 H2O  (system)
   Genes: WP_019662688.1
   Rhea 25889; KEGG R04292

3. quinolinate phosphoribosyl transferase (decarboxylating);quinolinate phosphoribosyltransferase (decarboxylating);nicotinate-nucleotide pyrophosphorylase (QUINOPRIBOTRANS-RXN), EC 2.4.2.19
   2 H+ + 5-phospho-alpha-D-ribose 1-diphosphate + quinolinate → CO2 + beta-nicotinate D-ribonucleotide + diphosphate  (system)
   Genes: WP_005352639.1
   Rhea 12735; KEGG R03348

Genes: WP_005352642.1, WP_005352639.1, WP_019662688.1